A KEGG organism pathway
Organism: Rhizobium sp. Kim5 (Prokaryotes > Bacteria > Alphaproteobacteria > Rhizobium)
Derived from the reference map by orthology, which does not show that the pathway is active here.

Reaction sequence 1:
1) Pyruvate => (S)-2-Acetolactate. (S)-2-Acetolactate + CO2 <=> 2 Pyruvate (R00226, EC 2.2.1.6). Catalysed by acetolactate synthase I/II/III large subunit: ilvI (Kim5_CH02994), Kim5_CH03094, Kim5_PC00263, Kim5_PD00250; acetolactate synthase I/III small subunit: ilvH (Kim5_CH02993).
2) (S)-2-Acetolactate <=> 3-Hydroxy-3-methyl-2-oxobutanoic acid (R05071, EC 1.1.1.86). Catalysed by ketol-acid reductoisomerase: ilvC (Kim5_CH02952).
3) 3-Hydroxy-3-methyl-2-oxobutanoic acid => (R)-2,3-Dihydroxy-3-methylbutanoate. (R)-2,3-Dihydroxy-3-methylbutanoate + NADP+ <=> 3-Hydroxy-3-methyl-2-oxobutanoic acid + NADPH + H+ (R04440, EC 1.1.1.86). Catalysed by ketol-acid reductoisomerase: ilvC.
* Alternative to steps 2-3: (S)-2-Acetolactate => (R)-2,3-Dihydroxy-3-methylbutanoate. (R)-2,3-Dihydroxy-3-methylbutanoate + NADP+ <=> (S)-2-Acetolactate + NADPH + H+ (R04439, EC 1.1.1.86). Catalysed by ketol-acid reductoisomerase: ilvC.
4) (R)-2,3-Dihydroxy-3-methylbutanoate => 3-Methyl-2-oxobutanoic acid. (R)-2,3-Dihydroxy-3-methylbutanoate <=> 3-Methyl-2-oxobutanoic acid + H2O (R04441, EC 4.2.1.9). Catalysed by dihydroxy-acid dehydratase: ilvD-1 (Kim5_CH01841).
5) 3-Methyl-2-oxobutanoic acid <=> L-Valine. L-Valine + 2-Oxoglutarate <=> 3-Methyl-2-oxobutanoic acid + L-Glutamate (R01214, EC 2.6.1.42). Catalysed by branched-chain amino acid aminotransferase: Kim5_CH01341, ilvE (Kim5_CH02941).
6) New starting compound: 2-Oxobutanoate => (S)-2-Aceto-2-hydroxybutanoate. Pyruvate + 2-Oxobutanoate <=> (S)-2-Aceto-2-hydroxybutanoate + CO2 (R08648, EC 2.2.1.6). Catalysed by acetolactate synthase I/II/III large subunit: ilvI, Kim5_CH03094, Kim5_PC00263, Kim5_PD00250; acetolactate synthase I/III small subunit: ilvH.
7) (S)-2-Aceto-2-hydroxybutanoate <=> (R)-3-Hydroxy-3-methyl-2-oxopentanoate (R05069, EC 1.1.1.86). Catalysed by ketol-acid reductoisomerase: ilvC.
8) (R)-3-Hydroxy-3-methyl-2-oxopentanoate => (R)-2,3-Dihydroxy-3-methylpentanoate. (R)-2,3-Dihydroxy-3-methylpentanoate + NADP+ <=> (R)-3-Hydroxy-3-methyl-2-oxopentanoate + NADPH + H+ (R05068, EC 1.1.1.86). Catalysed by ketol-acid reductoisomerase: ilvC.
9) (R)-2,3-Dihydroxy-3-methylpentanoate => (S)-3-Methyl-2-oxopentanoic acid. (R)-2,3-Dihydroxy-3-methylpentanoate <=> (S)-3-Methyl-2-oxopentanoic acid + H2O (R05070, EC 4.2.1.9). Catalysed by dihydroxy-acid dehydratase: ilvD-1.
10) (S)-3-Methyl-2-oxopentanoic acid <=> L-Isoleucine. L-Isoleucine + 2-Oxoglutarate <=> (S)-3-Methyl-2-oxopentanoic acid + L-Glutamate (R02199, EC 2.6.1.42). Catalysed by branched-chain amino acid aminotransferase: Kim5_CH01341, ilvE.

Reaction sequence 2:
1) Oxaloacetate + Acetyl-CoA => Citrate. Citrate + CoA <=> Acetyl-CoA + H2O + Oxaloacetate (R00351, EC 2.3.3.1). Catalysed by citrate synthase: gltA (Kim5_CH02082), Kim5_CH02295, citA (Kim5_CH02296).
2) Citrate => Isocitrate. Citrate <=> cis-Aconitate + H2O (R01325, EC 4.2.1.3). Catalysed by aconitate hydratase: acnA (Kim5_CH04307). Then: Isocitrate <=> cis-Aconitate + H2O (R01900, EC 4.2.1.3). Catalysed by aconitate hydratase: acnA. Alternatively: Citrate <=> Isocitrate (R01324, EC 4.2.1.3). Catalysed by aconitate hydratase: acnA.
3) Isocitrate => 2-Oxoglutarate. Isocitrate + NADP+ <=> Oxalosuccinate + NADPH + H+ (R01899, EC 1.1.1.42). Catalysed by isocitrate dehydrogenase: icd (Kim5_CH02443). Then: Oxalosuccinate <=> 2-Oxoglutarate + CO2 (R00268, EC 1.1.1.42). Catalysed by isocitrate dehydrogenase: icd. Alternatively: Isocitrate + NADP+ <=> 2-Oxoglutarate + CO2 + NADPH + H+ (R00267, EC 1.1.1.42). Catalysed by isocitrate dehydrogenase: icd.

Reaction sequence 3:
1) L-Glutamate => N-Acetyl-L-glutamate. Acetyl-CoA + L-Glutamate <=> CoA + N-Acetyl-L-glutamate (R00259, EC 2.3.1.1). Catalysed by glutamate N-acetyltransferase / amino-acid N-acetyltransferase: argJ (Kim5_CH04116).
2) N-Acetyl-L-glutamate => N-Acetyl-L-glutamate 5-phosphate. ATP + N-Acetyl-L-glutamate <=> ADP + N-Acetyl-L-glutamate 5-phosphate (R02649, EC 2.7.2.8). Catalysed by acetylglutamate kinase: argB (Kim5_CH00449).
3) N-Acetyl-L-glutamate 5-phosphate => N-Acetyl-L-glutamate 5-semialdehyde. N-Acetyl-L-glutamate 5-semialdehyde + Orthophosphate + NADP+ <=> N-Acetyl-L-glutamate 5-phosphate + NADPH + H+ (R03443, EC 1.2.1.38). Catalysed by N-acetyl-gamma-glutamyl-phosphate reductase: argC (Kim5_CH01693).
4) N-Acetyl-L-glutamate 5-semialdehyde => N-Acetylornithine. N-Acetylornithine + 2-Oxoglutarate <=> N-Acetyl-L-glutamate 5-semialdehyde + L-Glutamate (R02283, EC 2.6.1.11). Catalysed by acetylornithine/N-succinyldiaminopimelate aminotransferase: argD (Kim5_CH00550).
5) N-Acetylornithine => L-Ornithine. N-Acetylornithine + H2O <=> Acetate + L-Ornithine (R00669, EC 3.5.1.16). Catalysed by acetylornithine deacetylase: argE (Kim5_PC00328). Alternatively: N-Acetylornithine + L-Glutamate <=> L-Ornithine + N-Acetyl-L-glutamate (R02282, EC 2.3.1.35). Catalysed by glutamate N-acetyltransferase / amino-acid N-acetyltransferase: argJ.

Reaction sequence 4:
1) 3-Methyl-2-oxobutanoic acid + Acetyl-CoA => alpha-Isopropylmalate. alpha-Isopropylmalate + CoA <=> Acetyl-CoA + 3-Methyl-2-oxobutanoic acid + H2O (R01213, EC 2.3.3.13). Catalysed by 2-isopropylmalate synthase: Kim5_CH01556, leuA (Kim5_CH03329).
2) alpha-Isopropylmalate => (2R,3S)-3-Isopropylmalate. alpha-Isopropylmalate <=> 2-Isopropylmaleate + H2O (R03968, EC 4.2.1.33). Catalysed by 3-isopropylmalate/(R)-2-methylmalate dehydratase large subunit: leuC (Kim5_CH04329); 3-isopropylmalate/(R)-2-methylmalate dehydratase small subunit: leuD (Kim5_CH04459). Then: (2R,3S)-3-Isopropylmalate <=> 2-Isopropylmaleate + H2O (R04001, EC 4.2.1.33). Catalysed by 3-isopropylmalate/(R)-2-methylmalate dehydratase large subunit: leuC; 3-isopropylmalate/(R)-2-methylmalate dehydratase small subunit: leuD.
3) (2R,3S)-3-Isopropylmalate => 4-Methyl-2-oxopentanoate. (2R,3S)-3-Isopropylmalate + NAD+ <=> (2S)-2-Isopropyl-3-oxosuccinate + NADH + H+ (R04426, EC 1.1.1.85). Catalysed by 3-isopropylmalate dehydrogenase: leuB (Kim5_CH04461). Then: 4-Methyl-2-oxopentanoate + CO2 <=> (2S)-2-Isopropyl-3-oxosuccinate (R01652). Non-enzymatic.

Reaction sequence 5 (genes listed for only part of it):
1) Pyruvate => (R)-2-Methylmalate. Reaction R07399. No gene is listed for this step.
2) (R)-2-Methylmalate => 2-Methylmaleate. (R)-2-Methylmalate <=> 2-Methylmaleate + H2O (R03896, EC 4.2.1.35). Catalysed by 3-isopropylmalate/(R)-2-methylmalate dehydratase large subunit: leuC; 3-isopropylmalate/(R)-2-methylmalate dehydratase small subunit: leuD.
3) 2-Methylmaleate => D-erythro-3-Methylmalate. 2-Methylmaleate + H2O <=> D-erythro-3-Methylmalate (R03898, EC 4.2.1.35). Catalysed by 3-isopropylmalate/(R)-2-methylmalate dehydratase large subunit: leuC; 3-isopropylmalate/(R)-2-methylmalate dehydratase small subunit: leuD.
4) D-erythro-3-Methylmalate => 2-Oxobutanoate. 2-Oxobutanoate + CO2 + NADH + H+ <=> D-erythro-3-Methylmalate + NAD+ (R00994, EC 1.1.1.85). Catalysed by 3-isopropylmalate dehydrogenase: leuB.

Further reactions:
* L-Aspartate => 4-Phospho-L-aspartate. ATP + L-Aspartate <=> ADP + 4-Phospho-L-aspartate (R00480, EC 2.7.2.4). Catalysed by aspartate kinase: lysC (Kim5_CH04105).
* 4-Phospho-L-aspartate => L-Aspartate 4-semialdehyde. L-Aspartate 4-semialdehyde + Orthophosphate + NADP+ <=> 4-Phospho-L-aspartate + NADPH + H+ (R02291, EC 1.2.1.11). Catalysed by aspartate-semialdehyde dehydrogenase: asd (Kim5_CH04465).
* Links 2-Oxoglutarate + L-Phenylalanine and L-Glutamate + Phenylpyruvate. L-Phenylalanine + 2-Oxoglutarate <=> Phenylpyruvate + L-Glutamate (R00694, EC 2.6.1.1). Catalysed by aspartate aminotransferase: aatA-1 (Kim5_CH03258), aatA-2 (Kim5_PD00601).
* Links 2-Oxoglutarate + L-Tyrosine and L-Glutamate + 3-(4-Hydroxyphenyl)pyruvate. L-Tyrosine + 2-Oxoglutarate <=> 3-(4-Hydroxyphenyl)pyruvate + L-Glutamate (R00734, EC 2.6.1.1). Catalysed by aspartate aminotransferase: aatA-1, aatA-2.
* 2-Oxoglutarate => Succinyl-CoA. 2-Oxoglutarate + CoA + NAD+ <=> Succinyl-CoA + CO2 + NADH + H+ (R08549, EC 1.2.1.105). Catalysed by 2-oxoglutarate dehydrogenase E1 component: sucA (Kim5_CH04248); dihydrolipoyl dehydrogenase: lpdA (Kim5_CH02095), Kim5_CH04241, lpdV (Kim5_PD00073); 2-oxoglutarate dehydrogenase E2 component (dihydrolipoamide succinyltransferase): sucB (Kim5_CH04246).
* 2-Oxoadipate => Glutaryl-CoA. 2-Oxoadipate + CoA + NAD+ <=> Glutaryl-CoA + CO2 + NADH + H+ (R01933, EC 1.2.1.-). Catalysed by dihydrolipoyl dehydrogenase: lpdA, Kim5_CH04241, lpdV; 2-oxoglutarate dehydrogenase E2 component (dihydrolipoamide succinyltransferase): sucB.
* Pyruvate => Acetyl-CoA. Pyruvate + CoA + NAD+ <=> Acetyl-CoA + CO2 + NADH + H+ (R00209, EC 1.2.1.104). Catalysed by pyruvate dehydrogenase E1 component subunit alpha: pdhA (Kim5_CH02090); pyruvate dehydrogenase E1 component subunit beta: pdhB (Kim5_CH02091); dihydrolipoyl dehydrogenase: lpdA, Kim5_CH04241, lpdV; pyruvate dehydrogenase E2 component (dihydrolipoyllysine-residue acetyltransferase): pdhC (Kim5_CH02092).
* 3-Methyl-2-oxobutanoic acid => 2-Methylpropanoyl-CoA. 3-Methyl-2-oxobutanoic acid + CoA + NAD+ <=> 2-Methylpropanoyl-CoA + CO2 + NADH + H+ (R01210, EC 1.2.1.25). Catalysed by 2-oxoisovalerate dehydrogenase E1 component subunit alpha: bkdA1 (Kim5_PD00070); 2-oxoisovalerate dehydrogenase E1 component subunit beta: bkdA2 (Kim5_PD00071); dihydrolipoyl dehydrogenase: lpdA, Kim5_CH04241, lpdV; 2-oxoisovalerate dehydrogenase E2 component (dihydrolipoyl transacylase): bkdB (Kim5_PD00072).
* 2-Oxobutanoate <=> (S)-2-Aminobutanoate. (S)-2-Aminobutanoate + 2-Oxoglutarate <=> 2-Oxobutanoate + L-Glutamate (R10991, EC 2.6.1.42). Catalysed by branched-chain amino acid aminotransferase: Kim5_CH01341, ilvE.
* (S)-3-Methyl-2-oxopentanoic acid => (S)-2-Methylbutanoyl-CoA. (S)-3-Methyl-2-oxopentanoic acid + CoA + NAD+ <=> (S)-2-Methylbutanoyl-CoA + CO2 + NADH + H+ (R03171, EC 1.2.1.25). Catalysed by 2-oxoisovalerate dehydrogenase E1 component subunit alpha: bkdA1; 2-oxoisovalerate dehydrogenase E1 component subunit beta: bkdA2; dihydrolipoyl dehydrogenase: lpdA, Kim5_CH04241, lpdV; 2-oxoisovalerate dehydrogenase E2 component (dihydrolipoyl transacylase): bkdB.
* Oxaloacetate <=> L-Aspartate. L-Aspartate + 2-Oxoglutarate <=> Oxaloacetate + L-Glutamate (R00355, EC 2.6.1.1). Catalysed by aspartate aminotransferase: aatA-1, aatA-2.
* alpha-Isopropylmalate => (2R,3S)-3-Isopropylmalate. (2R,3S)-3-Isopropylmalate <=> alpha-Isopropylmalate (R10170, EC 4.2.1.33). Catalysed by 3-isopropylmalate/(R)-2-methylmalate dehydratase large subunit: leuC; 3-isopropylmalate/(R)-2-methylmalate dehydratase small subunit: leuD.
* (2R,3S)-3-Isopropylmalate => 4-Methyl-2-oxopentanoate. (2R,3S)-3-Isopropylmalate + NAD+ <=> 4-Methyl-2-oxopentanoate + CO2 + NADH + H+ (R10052, EC 1.1.1.85). Catalysed by 3-isopropylmalate dehydrogenase: leuB.
* 4-Methyl-2-oxopentanoate <=> L-Leucine. L-Leucine + 2-Oxoglutarate <=> 4-Methyl-2-oxopentanoate + L-Glutamate (R01090, EC 2.6.1.42). Catalysed by branched-chain amino acid aminotransferase: Kim5_CH01341, ilvE.
* 4-Methyl-2-oxopentanoate => 3-Methylbutanoyl-CoA. 4-Methyl-2-oxopentanoate + CoA + NAD+ <=> 3-Methylbutanoyl-CoA + CO2 + NADH + H+ (R01651, EC 1.2.1.25). Catalysed by 2-oxoisovalerate dehydrogenase E1 component subunit alpha: bkdA1; 2-oxoisovalerate dehydrogenase E1 component subunit beta: bkdA2; dihydrolipoyl dehydrogenase: lpdA, Kim5_CH04241, lpdV; 2-oxoisovalerate dehydrogenase E2 component (dihydrolipoyl transacylase): bkdB.
* 2-(2'-Methylthio)ethylmalic acid <=> 3-(2'-Methylthio)ethylmalic acid (R08620, EC 4.2.1.170). Catalysed by 3-isopropylmalate/(R)-2-methylmalate dehydratase large subunit: leuC.
* Links 2-Oxo-5-methylthiopentanoic acid and Homomethionine. 2-Oxo-5-methylthiopentanoic acid + L-Amino acid <=> Homomethionine + 2-Oxo acid (R08622, EC 2.6.1.-). Catalysed by branched-chain amino acid aminotransferase: Kim5_CH01341, ilvE.
* 2-(3'-Methylthio)propylmalic acid <=> 3-(3'-Methylthio)propylmalic acid (R08624, EC 4.2.1.170). Catalysed by 3-isopropylmalate/(R)-2-methylmalate dehydratase large subunit: leuC.
* Links 2-Oxo-6-methylthiohexanoic acid and Dihomomethionine. 2-Oxo-6-methylthiohexanoic acid + L-Amino acid <=> Dihomomethionine + 2-Oxo acid (R08626, EC 2.6.1.-). Catalysed by branched-chain amino acid aminotransferase: Kim5_CH01341, ilvE.
* 2-(4'-Methylthio)butylmalic acid <=> 3-(4'-Methylthio)butylmalic acid (R08628, EC 4.2.1.170). Catalysed by 3-isopropylmalate/(R)-2-methylmalate dehydratase large subunit: leuC.
* 2-(5'-Methylthio)pentylmalic acid <=> 3-(5'-Methylthio)pentylmalic acid (R08634, EC 4.2.1.170). Catalysed by 3-isopropylmalate/(R)-2-methylmalate dehydratase large subunit: leuC.
* 2-(6'-Methylthio)hexylmalic acid <=> 3-(6'-Methylthio)hexylmalic acid (R08641, EC 4.2.1.170). Catalysed by 3-isopropylmalate/(R)-2-methylmalate dehydratase large subunit: leuC.
* 2-(7'-Methylthio)heptylmalic acid <=> 3-(7'-Methylthio)heptylmalic acid (R08645, EC 4.2.1.170). Catalysed by 3-isopropylmalate/(R)-2-methylmalate dehydratase large subunit: leuC.

Name of this pathway: 2-Oxocarboxylic acid metabolism - Rhizobium sp. Kim5
KEGG pathway rhk01210
Class: Pathway map

2-Oxocarboxylic acids, also called 2-oxo acids and alpha-keto acids, are the most elementary set of metabolites that includes pyruvate (2-oxopropanoate), 2-oxobutanoate, oxaloacetate (2-oxosuccinate) and 2-oxoglutarate. This diagram illustrates the architecture of chain extension and modification reaction modules for 2-oxocarboxylic acids. The chain extension module RM001 is a tricarboxylic pathway where acetyl-CoA derived carbon is used to extend the chain length by one. The chain modification modules RM002 (including RM032) and RM033, together with a reductive amination step (RC00006 or RC00036), generate basic and branched-chain amino acids, respectively. The modification module RM030 is used in the biosynthesis of glucosinolates, a class of plant secondary metabolites, for conversion to oxime followed by addition of thio-glucose moiety. Furthermore, the chain extension from 2-oxoadipate to 2-oxosuberate is followed by coenzyme B biosynthesis in methonogenic archaea.

Modules complete in this genome:
* Valine/isoleucine biosynthesis, pyruvate => valine / 2-oxobutanoate => isoleucine (M00019)
* Ornithine biosynthesis, glutamate => ornithine (M00028)
* Citrate cycle, first carbon oxidation, oxaloacetate => 2-oxoglutarate (M00010)
* Citrate cycle, second carbon oxidation, 2-oxoglutarate => oxaloacetate (M00011)
* Leucine biosynthesis, 2-oxoisovalerate => 2-oxoisocaproate (M00432)
* Pyruvate oxidation, pyruvate => acetyl-CoA (M00307)
